One subsystem of 1382924.3 (emmamglass/Bacterial_Pathogens_GENRE_Database), a genome-scale metabolic model of Helicobacter pylori oki422: 4 reactions and 9 genes.
The model file names no subsystems; reactions are grouped by the subsystem or pathway that their identifiers have in BiGG, VMH, KEGG or MetaCyc, so a group may be only a fragment of its pathway.
The model names genes by KEGG entries, such as hpyf:HPOKI422_05860. These are probably homologs, not this organism's own genes.

reaction | equation | compartment | EC | gene rule | PMID
rxn07824 | 2,4-Diamino-6-nitrotoluene <-> 2,4-Diamino-6-hydroxylaminotoluene | cytosol | 1.12.99.6, 1.2.7.1, 1.2.99.2 | hpyf:HPOKI422_05860 or ddf:DEFDS_0077 or hpy:HP1108 or ddf:DEFDS_0076 or hpyf:HPOKI422_05865 or hpy:HP1109 | -
rxn07804 | Trinitrotoluene + 2 NADPH + 2 H+ <-> 4-Hydroxylamino-2,6-dinitrotoluene + H2O + 2 NADP | cytosol | 1.-.-.- | hpq:hp2017_09382 or stha:NCTC11429_04854 or mrs:Murru_2698 | -
rxn07807 | 2 NADH + 2 H+ + Trinitrotoluene <-> H2O + 2 NAD + 4-Hydroxylamino-2,6-dinitrotoluene | cytosol | 1.-.-.- | hpq:hp2017_09382 or stha:NCTC11429_04854 or mrs:Murru_2698 | -
rxn07832 | 2 NADH + 2 H+ + Trinitrotoluene <-> 2-Hydroxylamino-4,6-dinitrotoluene + H2O + 2 NAD | cytosol | 1.-.-.- | hpq:hp2017_09382 or stha:NCTC11429_04854 or mrs:Murru_2698 | -

Genes: hpyf:HPOKI422_05860, ddf:DEFDS_0077, hpy:HP1108, ddf:DEFDS_0076, hpyf:HPOKI422_05865, hpy:HP1109, hpq:hp2017_09382, stha:NCTC11429_04854, mrs:Murru_2698

Subsystem: Nitrotoluene degradation